# Lysine degradation - Acidovorax sp. DW039
KEGG pathway aciq00310
Organism: Acidovorax sp. DW039 (Prokaryotes > Bacteria > Betaproteobacteria > Acidovorax)
The steps and any description are KEGG's general ones. This genome's genes are matched to them by orthology.
Class: Metabolism > Amino acid metabolism

[Reactions]
  5-Aminopentanoate <=> 5-Oxopentanoate. 5-Aminopentanoate + 2-Oxoglutarate <=> 5-Oxopentanoate + L-Glutamate (R02274, EC 2.6.1.48). Catalysed by 4-aminobutyrate aminotransferase / (S)-3-amino-2-methylpropionate transaminase / 5-aminovalerate transaminase: ACDW_28570; 5-aminovalerate/4-aminobutyrate aminotransferase: gabT (ACDW_20320).
  5-Oxopentanoate <=> Glutarate. 5-Oxopentanoate + NAD+ + H2O <=> Glutarate + NADH + H+ (R02401, EC 1.2.1.20). Catalysed by succinate-semialdehyde dehydrogenase / glutarate-semialdehyde dehydrogenase: ACDW_17710, ACDW_20270, ACDW_31670, ACDW_41230, ACDW_44700.
  Glutarate => Glutaryl-CoA. Glutarate + Succinyl-CoA <=> Glutaryl-CoA + Succinate (R13035, EC 2.8.3.-). Catalysed by glutaryl-CoA transferase: ACDW_16790.
  Glutaryl-CoA => Crotonoyl-CoA. Glutaryl-CoA + Electron-transferring flavoprotein <=> Crotonoyl-CoA + Reduced electron-transferring flavoprotein + CO2 (R02488, EC 1.3.8.6). Catalysed by glutaryl-CoA dehydrogenase: ACDW_16800.
  Crotonoyl-CoA => (S)-3-Hydroxybutanoyl-CoA. (S)-3-Hydroxybutanoyl-CoA <=> Crotonoyl-CoA + H2O (R03026, EC 4.2.1.17). Catalysed by enoyl-CoA hydratase: ACDW_12720, ACDW_43790.
  Acetoacetyl-CoA => Acetyl-CoA. 2 Acetyl-CoA <=> CoA + Acetoacetyl-CoA (R00238, EC 2.3.1.16, 2.3.1.9). Catalysed by acetyl-CoA C-acetyltransferase: ACDW_03020, ACDW_20420, ACDW_25300, ACDW_36590; acetyl-CoA acyltransferase: ACDW_07890, ACDW_20170.
  L-2-Aminoadipate 6-semialdehyde <=> L-2-Aminoadipate (R13037). Catalysed by L-aminoadipate-semialdehyde dehydrogenase: ACDW_33820.
  [Dihydrolipoyllysine-residue succinyltransferase] S-glutaryldihydrolipoyllysine => Glutaryl-CoA. Glutaryl-CoA + Enzyme N6-(dihydrolipoyl)lysine <=> CoA + [Dihydrolipoyllysine-residue succinyltransferase] S-glutaryldihydrolipoyllysine (R02571, EC 2.3.1.61). Catalysed by 2-oxoglutarate dehydrogenase E2 component (dihydrolipoamide succinyltransferase): odhB (ACDW_21160).
  Enzyme N6-(dihydrolipoyl)lysine => Enzyme N6-(lipoyl)lysine. Enzyme N6-(dihydrolipoyl)lysine + NAD+ <=> Enzyme N6-(lipoyl)lysine + NADH + H+ (R07618, EC 1.8.1.4). Catalysed by dihydrolipoyl dehydrogenase: lpdA (ACDW_21170), lpdA (ACDW_24280).
  4-Trimethylammoniobutanal => 4-Trimethylammoniobutanoate. 4-Trimethylammoniobutanal + NAD+ + H2O <=> 4-Trimethylammoniobutanoate + NADH + H+ (R03283, EC 1.2.1.3). Catalysed by aldehyde dehydrogenase (NAD+): ACDW_25820, ACDW_44620, ACDW_45070.
